One subsystem of Pseudomonas_E_qingdaonensis_S5_bc5_testmultiplegenomes (TheMEMOLab/SalmonMicrobialGenomeAtlas_SMGA), a genome-scale metabolic model of an organism or community that the file does not name: 13 reactions and 20 genes.

- 5-hydroxy-L-tryptophan + H+ => CO2 + Serotonin in the cytosol. 5-Hydroxy-L-Tryptophan Decarboxy-Lyase (EC 4.1.1.28), encoded by Pseudomonas_E_qingdaonensis_S5_bc5__testmultiplegenomes.RAST.CDS.1400 or Pseudomonas_E_qingdaonensis_S5_bc5__testmultiplegenomes.RAST.CDS.1401.
- 5-hydroxykynurenine + H+ => 5-Hydroxykynurenamine + CO2 in the cytosol. 5-Hydroxykynurenamine Decarboxy-Lyase (EC 4.1.1.28), encoded by Pseudomonas_E_qingdaonensis_S5_bc5__testmultiplegenomes.RAST.CDS.1400 or Pseudomonas_E_qingdaonensis_S5_bc5__testmultiplegenomes.RAST.CDS.1401.
- 2 Acetyl-CoA <=> Acetoacetyl-CoA + CoA in the cytosol. Acetyl Coenzyme A C-Acetyltransferase (EC 2.3.1.9), encoded by (Pseudomonas_E_qingdaonensis_S5_bc5__testmultiplegenomes.RAST.CDS.1571 or Pseudomonas_E_qingdaonensis_S5_bc5__testmultiplegenomes.RAST.CDS.1922 or Pseudomonas_E_qingdaonensis_S5_bc5__testmultiplegenomes.RAST.CDS.1330) or (Pseudomonas_E_qingdaonensis_S5_bc5__testmultiplegenomes.RAST.CDS.1571 or Pseudomonas_E_qingdaonensis_S5_bc5__testmultiplegenomes.RAST.CDS.3158 or Pseudomonas_E_qingdaonensis_S5_bc5__testmultiplegenomes.RAST.CDS.6035 or Pseudomonas_E_qingdaonensis_S5_bc5__testmultiplegenomes.RAST.CDS.3157 or Pseudomonas_E_qingdaonensis_S5_bc5__testmultiplegenomes.RAST.CDS.1330).
- chorismate + L-glutamine => anthranilate + L-glutamate + H+ + Pyruvate in the cytosol. anthranilate synthase (EC 4.1.3.27), encoded by Pseudomonas_E_qingdaonensis_S5_bc5__testmultiplegenomes.RAST.CDS.4594 and Pseudomonas_E_qingdaonensis_S5_bc5__testmultiplegenomes.RAST.CDS.4593.
- anthranilate + 5-Phospho-alpha-D-ribose 1-diphosphate => Diphosphate + N-(5-Phospho-D-ribosyl)anthranilate in the cytosol. anthranilate phosphoribosyltransferase (EC 2.4.2.18), encoded by Pseudomonas_E_qingdaonensis_S5_bc5__testmultiplegenomes.RAST.CDS.4591 or Pseudomonas_E_qingdaonensis_S5_bc5__testmultiplegenomes.RAST.CDS.4592.
- N-(5-Phospho-D-ribosyl)anthranilate <=> 1-(2-Carboxyphenylamino)-1-deoxy-D-ribulose 5-phosphate in the cytosol. phosphoribosylanthranilate isomerase (EC 5.3.1.24), encoded by Pseudomonas_E_qingdaonensis_S5_bc5__testmultiplegenomes.RAST.CDS.3294.
- 1-(2-Carboxyphenylamino)-1-deoxy-D-ribulose 5-phosphate + H+ => C-(3-Indolyl)-glycerol 3-phosphate + CO2 + H2O in the cytosol. indole-3-glycerol-phosphate synthase (EC 4.1.1.48), encoded by Pseudomonas_E_qingdaonensis_S5_bc5__testmultiplegenomes.RAST.CDS.4589 or Pseudomonas_E_qingdaonensis_S5_bc5__testmultiplegenomes.RAST.CDS.4590.
- C-(3-Indolyl)-glycerol 3-phosphate + L-serine => Glyceraldehyde 3-phosphate + H2O + L-tryptophan in the cytosol. tryptophan synthase (indoleglycerol phosphate) (EC 4.2.1.20), encoded by (Pseudomonas_E_qingdaonensis_S5_bc5__testmultiplegenomes.RAST.CDS.5334 or Pseudomonas_E_qingdaonensis_S5_bc5__testmultiplegenomes.RAST.CDS.5333) and Pseudomonas_E_qingdaonensis_S5_bc5__testmultiplegenomes.RAST.CDS.5332.
- C-(3-Indolyl)-glycerol 3-phosphate <=> Glyceraldehyde 3-phosphate + Indole in the cytosol. (1S,2R)-1-C-(indol-3-yl)glycerol 3-phosphate, encoded by (Pseudomonas_E_qingdaonensis_S5_bc5__testmultiplegenomes.RAST.CDS.5333 or Pseudomonas_E_qingdaonensis_S5_bc5__testmultiplegenomes.RAST.CDS.5334) and Pseudomonas_E_qingdaonensis_S5_bc5__testmultiplegenomes.RAST.CDS.5332.
- Indole + L-serine => H2O + L-tryptophan in the cytosol. tryptophan synthase (indole) (EC 4.2.1.122, 4.2.1.20), encoded by Pseudomonas_E_qingdaonensis_S5_bc5__testmultiplegenomes.RAST.CDS.5332 and (Pseudomonas_E_qingdaonensis_S5_bc5__testmultiplegenomes.RAST.CDS.5333 or Pseudomonas_E_qingdaonensis_S5_bc5__testmultiplegenomes.RAST.CDS.5334).
- H+ + L-tryptophan => CO2 + Tryptamine in the cytosol. L-Tryptophan Decarboxy-Lyase (EC 4.1.1.28), encoded by Pseudomonas_E_qingdaonensis_S5_bc5__testmultiplegenomes.RAST.CDS.1400 or Pseudomonas_E_qingdaonensis_S5_bc5__testmultiplegenomes.RAST.CDS.1401.
- O2 + L-tryptophan => CO2 + H2O + Indole-3-acetamide in the cytosol. Tryptophan 2-monooxygenase, encoded by Pseudomonas_E_qingdaonensis_S5_bc5__testmultiplegenomes.RAST.CDS.3649 or Pseudomonas_E_qingdaonensis_S5_bc5__testmultiplegenomes.RAST.CDS.3650.
- chorismate + Ammonium => anthranilate + H2O + H+ + Pyruvate in the cytosol. anthranilate synthase 2 (EC 4.1.3.27), encoded by Pseudomonas_E_qingdaonensis_S5_bc5__testmultiplegenomes.RAST.CDS.4594 and Pseudomonas_E_qingdaonensis_S5_bc5__testmultiplegenomes.RAST.CDS.4593.

Genes: Pseudomonas_E_qingdaonensis_S5_bc5__testmultiplegenomes.RAST.CDS.1400, Pseudomonas_E_qingdaonensis_S5_bc5__testmultiplegenomes.RAST.CDS.1401, Pseudomonas_E_qingdaonensis_S5_bc5__testmultiplegenomes.RAST.CDS.1571, Pseudomonas_E_qingdaonensis_S5_bc5__testmultiplegenomes.RAST.CDS.1922, Pseudomonas_E_qingdaonensis_S5_bc5__testmultiplegenomes.RAST.CDS.1330, Pseudomonas_E_qingdaonensis_S5_bc5__testmultiplegenomes.RAST.CDS.3158, Pseudomonas_E_qingdaonensis_S5_bc5__testmultiplegenomes.RAST.CDS.6035, Pseudomonas_E_qingdaonensis_S5_bc5__testmultiplegenomes.RAST.CDS.3157, Pseudomonas_E_qingdaonensis_S5_bc5__testmultiplegenomes.RAST.CDS.4591, Pseudomonas_E_qingdaonensis_S5_bc5__testmultiplegenomes.RAST.CDS.4592, Pseudomonas_E_qingdaonensis_S5_bc5__testmultiplegenomes.RAST.CDS.4594, Pseudomonas_E_qingdaonensis_S5_bc5__testmultiplegenomes.RAST.CDS.4593, Pseudomonas_E_qingdaonensis_S5_bc5__testmultiplegenomes.RAST.CDS.4589, Pseudomonas_E_qingdaonensis_S5_bc5__testmultiplegenomes.RAST.CDS.4590, Pseudomonas_E_qingdaonensis_S5_bc5__testmultiplegenomes.RAST.CDS.3649, Pseudomonas_E_qingdaonensis_S5_bc5__testmultiplegenomes.RAST.CDS.3650, Pseudomonas_E_qingdaonensis_S5_bc5__testmultiplegenomes.RAST.CDS.3294, Pseudomonas_E_qingdaonensis_S5_bc5__testmultiplegenomes.RAST.CDS.5334, Pseudomonas_E_qingdaonensis_S5_bc5__testmultiplegenomes.RAST.CDS.5333, Pseudomonas_E_qingdaonensis_S5_bc5__testmultiplegenomes.RAST.CDS.5332

Subsystem: Tryptophan metabolism